One subsystem of Lreu_JCM1112 (Lactobacillus_reuteri_MM41A_GEM), a genome-scale metabolic model of Limosilactobacillus reuteri: 8 reactions and 15 genes.
The model file names no subsystems; reactions are grouped by the subsystem or pathway that their identifiers have in BiGG, VMH, KEGG or MetaCyc, so a group may be only a fragment of its pathway.

1. L-Lactate dehydrogenase (ubiquinone), EC 1.1.2.3
   L-Lactate + Ubiquinone-8 → Pyruvate + Ubiquinol-8  (cytosol)
   Genes: (LAR_RS01970 and b0308_missing and LAR_RS01965) or b3605_missing

2. L-Lactate dehydrogenase (menaquinone), EC 1.1.2.3
   L-Lactate + Menaquinone 8 → Menaquinol 8 + Pyruvate  (cytosol)
   Genes: (b0308_missing and LAR_RS01970 and LAR_RS01965) or b3605_missing

3. NADH dehydrogenase (menaquinone-8 & 0 protons)
   H+ + Menaquinone 8 + NADH → Menaquinol 8 + NAD+  (cytosol)
   Genes: b0046_missing or LAR_RS02700 or b3713_missing or b1004_missing

4. NADH dehydrogenase (ubiquinone-8 )
   H+ + NADH + Ubiquinone-8 → NAD+ + Ubiquinol-8  (cytosol)
   Genes: b3713_missing or LAR_RS02700 or b0046_missing or b1004_missing

5. NADH dehydrogenase (demethylmenaquinone-8 & 0 protons)
   2-Demethylmenaquinone 8 + H+ + NADH → 2-Demethylmenaquinol 8 + NAD+  (cytosol)
   Genes: b0046_missing or LAR_RS02700 or b1004_missing or b3713_missing

6. Polyphosphate kinase
   ATP + Phosphate → ADP + Diphosphate  (cytosol)
   Genes: LAR_RS01770

7. Polyphosphate kinase
   ATP + Diphosphate → ADP + Inorganic triphosphate  (cytosol)
   Genes: LAR_RS01770

8. Thioredoxin reductase (NADPH), EC 1.6.4.5, 1.8.1.9
   H+ + NADPH + Oxidized thioredoxin → NADP+ + Reduced thioredoxin  (cytosol)
   Genes: ((LAR_RS01975 or LAR_RS08810) or ((LAR_RS01975 and b3781_missing) or (b2582_missing and LAR_RS01975))) or (LAR_RS05795 or LAR_RS06775 or LAR_RS01975)

Genes: LAR_RS01970, b0308_missing, LAR_RS01965, b3605_missing, b0046_missing, LAR_RS02700, b3713_missing, b1004_missing, LAR_RS01770, LAR_RS01975, LAR_RS08810, b3781_missing, b2582_missing, LAR_RS05795, LAR_RS06775

Subsystem: Oxidative Phosphorylation